One subsystem of Model Exported from COBRA Toolbox (emilpaulitz/PCM), a genome-scale metabolic model of an organism or community that the file does not name: 7 reactions and 4 genes.

1. Phosphoenolpyruvate:D-erythrose-4-phosphate C-(1-carboxyvinyl)transferase (phosphate hydrolysing, 2-carboxy-2-oxoethyl-forming), EC 2.5.1.54
   H2O, water + Phosphoenolpyruvate + Erythrose 4-phosphate + 0.1111 prot_G00100 => Orthophosphate + 3-Deoxy-D-arabino-heptulosonate-7-phosphate  (chloroplast)
   Genes: ATTanz_1_1G30640

2. Phosphoenolpyruvate:D-erythrose-4-phosphate C-(1-carboxyvinyl)transferase (phosphate hydrolysing, 2-carboxy-2-oxoethyl-forming) (reversible), EC 2.5.1.54
   Orthophosphate + 3-Deoxy-D-arabino-heptulosonate-7-phosphate + 0.1111 prot_G00100 => H2O, water + Phosphoenolpyruvate + Erythrose 4-phosphate  (chloroplast)
   Genes: ATTanz_1_1G30640

3. Phosphoenolpyruvate:D-erythrose-4-phosphate C-(1-carboxyvinyl)transferase (phosphate hydrolysing, 2-carboxy-2-oxoethyl-forming), EC 2.5.1.54
   H2O, water + Phosphoenolpyruvate + Erythrose 4-phosphate + 0.106965 prot_G01027 => Orthophosphate + 3-Deoxy-D-arabino-heptulosonate-7-phosphate  (chloroplast)
   Genes: ATTanz_1_4G40600

4. Phosphoenolpyruvate:D-erythrose-4-phosphate C-(1-carboxyvinyl)transferase (phosphate hydrolysing, 2-carboxy-2-oxoethyl-forming) (reversible), EC 2.5.1.54
   Orthophosphate + 3-Deoxy-D-arabino-heptulosonate-7-phosphate + 0.106965 prot_G01027 => H2O, water + Phosphoenolpyruvate + Erythrose 4-phosphate  (chloroplast)
   Genes: ATTanz_1_4G40600

5. Phosphoenolpyruvate:D-erythrose-4-phosphate C-(1-carboxyvinyl)transferase (phosphate hydrolysing, 2-carboxy-2-oxoethyl-forming), EC 2.5.1.54
   H2O, water + Phosphoenolpyruvate + Erythrose 4-phosphate + 0.110316 prot_G01094 => Orthophosphate + 3-Deoxy-D-arabino-heptulosonate-7-phosphate  (chloroplast)
   Genes: ATTanz_1_4G47080

6. Phosphoenolpyruvate:D-erythrose-4-phosphate C-(1-carboxyvinyl)transferase (phosphate hydrolysing, 2-carboxy-2-oxoethyl-forming) (reversible), EC 2.5.1.54
   Orthophosphate + 3-Deoxy-D-arabino-heptulosonate-7-phosphate + 0.110316 prot_G01094 => H2O, water + Phosphoenolpyruvate + Erythrose 4-phosphate  (chloroplast)
   Genes: ATTanz_1_4G47080

7. 2-Dehydro-3-deoxy-D-arabino-heptonate 7-phosphate phosphate-lyase (cyclyzing), EC 4.2.3.4
   3-Deoxy-D-arabino-heptulosonate-7-phosphate + 0.000445233 prot_G01482 => Orthophosphate + 3-Dehydroquinate  (chloroplast)
   Genes: ATTanz_1_5G65610

Subsystem: MetaCyc:3-dehydroquinate biosynthesis I